AGORA2 Morganella morganii SC01: Phenylalanine metabolism
Organism: Morganella morganii SC01
15 reactions and 29 genes.
Reactions are grouped by the subsystem they have in other AGORA2 strains.

- D-Erythrose 4-phosphate + H2O + Phosphoenolpyruvate => 2-Dehydro-3-deoxy-D-arabino-heptonate 7-phosphate + phosphate in the cytoplasm. 3-deoxy-D-arabino-heptulosonate 7-phosphate synthetase (EC 4.1.2.15), encoded by unknown gene and (C790_RS15510 or C790_RS01820 or C790_RS00050) and unknown gene.
- 2-Dehydro-3-deoxy-D-arabino-heptonate 7-phosphate => 3-Dehydroquinate + phosphate in the cytoplasm. 3-dehydroquinate synthase (EC 4.2.3.4), encoded by C790_RS12525 or WP_004904601.1.
- 3-Dehydroquinate => 3-Dehydroshikimate + H2O in the cytoplasm. 3-dehydroquinate dehydratase, irreversible (EC 4.2.1.10), encoded by C790_RS08935 or WP_004236289.1.
- 3-Dehydroshikimate + H+ + NADPH <=> NADP+ + Shikimate in the cytoplasm. shikimate dehydrogenase (EC 1.1.1.25), encoded by C790_RS18835 or WP_004242259.1.
- ATP + Shikimate => ADP + H+ + Shikimate 5-phosphate in the cytoplasm. shikimate kinase (EC 2.7.1.71), encoded by 1239989.3.1458_1.peg or 1239989.3.26_3.peg.
- Phosphoenolpyruvate + Shikimate 5-phosphate <=> 5-O-(1-Carboxyvinyl)-3-phosphoshikimate + phosphate in the cytoplasm. 3-phosphoshikimate 1-carboxyvinyltransferase (EC 2.5.1.19), encoded by 1239989.3.626.peg.
- 5-O-(1-Carboxyvinyl)-3-phosphoshikimate => chorismate + phosphate in the cytoplasm. chorismate synthase (EC 4.2.3.5), encoded by 1239989.3.1827_9.peg.
- chorismate => Prephenate in the cytoplasm. chorismate mutase (EC 5.4.99.5), encoded by 1239989.3.6_10_13.peg or 1239989.3.9_10_23.peg.
- L-Arogenate + Oxaloacetate <=> L-aspartate + Prephenate in the cytoplasm. L-arogenate:2-oxoglutarate aminotransferase (EC 2.6.1.57), encoded by 1239989.3.1859_21.peg or 1239989.3.2586_19.peg or 1239989.3.2961_21.peg or 1239989.3.3108_21.peg or 1239989.3.3262_21.peg or 1239989.3.3331_21.peg or 1239989.3.3654_21.peg or 1239989.3.400_16.peg or 1239989.3.578_20.peg or 1239989.3.650_21.peg.
- H+ + Prephenate => CO2 + H2O + keto-phenylpyruvate in the cytoplasm. prephenate dehydratase (EC 4.2.1.51), encoded by 1239989.3.6_10_13.peg.
- 2-Oxoglutarate + L-phenylalanine <=> L-glutamate + keto-phenylpyruvate in the cytoplasm. Phenylalanine Transaminase (EC 2.6.1.1, 2.6.1.42, 2.6.1.5, 2.6.1.57, 2.6.1.58, 2.6.1.9), encoded by 1239989.3.1859_21.peg or 1239989.3.2586_19.peg or 1239989.3.2961_21.peg or 1239989.3.3108_21.peg or 1239989.3.3262_21.peg or 1239989.3.3331_21.peg or 1239989.3.3654_21.peg or 1239989.3.400_16.peg or 1239989.3.578_20.peg or 1239989.3.650_21.peg.
- 2 L-dopa + 2 2-Oxoglutarate <=> 2 3-(4-hydroxyphenyl)pyruvate + 2 L-glutamate + O2 in the cytoplasm. 3,4-Dihydroxy-L-phenylalanine:2-oxoglutarate aminotransferase, encoded by WP_004241764.1.
- H2O + 2-Hydroxy-6-oxonona-2,4-diene-1,9-dioate => H+ + 2-Oxopent-4-enoate + Succinate in the cytoplasm. 2-hydroxy-6-ketonona-2,4-dienedioic acid hydrolase (EC 3.7.1.-), encoded by C790_RS01555.
- H2O + 2-hydroxy-6-ketononatrienedioate => Fumarate + H+ + 2-Oxopent-4-enoate in the cytoplasm. 2-hydroxy-6-ketononotrienedioate hydrolase (EC 3.7.1.14), encoded by C790_RS01555.
- H+ + L-phenylalanine => CO2 + 2-phenylethanamine in the cytoplasm. L-Phenylalanine Carboxy-Lyase (EC 4.1.1.28, 4.1.1.53), encoded by WP_004240786.1 or C790_RS10535.